SRR9220250.asm1 (Gibbons-Lab/2021_microbiome_course_data): Exchange and demand reactions
Organism: an organism or community that the file does not name
221 reactions.

Boundary reactions, cytosol, leaves the system: 2-Octaprenyl-6-hydroxyphenol; P-Cresol; 4-Hydroxy-benzyl alcohol; Lipoate (protein bound).
Boundary reactions, extracellular space, both ways: (S)-Propane-1,2-diol; 2,5-diketo-D-gluconate; 2-Aminoethylphosphonate; 2-Dehydro-D-gluconate; N 2 methyl 3 5 dinitrophenyl 4 methyl 3 5 dinitroaniline; 2 methylpropanoic acid; 2-Phosphoglycolate; N N bis 3 5 dinitrotolyl amine; 3 methylbutanoic acid; 4-Aminobutanoate; 4-Amino-5-hydroxymethyl-2-methylpyrimidine; 4-Hydroxybenzoate; Trans 4 Hydroxy L proline; 5'-deoxyribose; L-alanine-L-glutamate; Alpha L Arabinan; L-Cysteate; 3 hydroxy 5Z 8Z tetradecedienic acid; L Arabinitol; Acetoacetate; Acetaldehyde; N-Acetyl-D-glucosamine; N-Acetyl-D-mannosamine; N-Acetylneuraminate; R Acetoin; Acetamide; Adenine; 2-Oxoglutarate; Beta-Alanine; Ala L asp L; Ala L glu L; D-Alanine; L-Alanine; N-Acetyl-D-glucosamine(anhydrous)N-Acetylmuramic acid; L-Arabinose; Alpha-L-Arabinan (3 subunits); Arbutin 6-phosphate; Arbutin; L-Arginine; L-Ascorbate; L-Asparagine; Arsenite; L-Aspartate; Biotin; Benzyl alcohol; Calcium; Cellobiose; Cys Gly; Choline; N,N'-diacetylchitobiose; Citrate; Chloride; CO2; Carbon monoxide; Coenzyme A; Co2+; Creatine cytosol; L-Carnitine; Creatinine; Copper; L-Cysteine; Decanoate (n-C10:0); Dextrin; 4,5-dihydroxy-2,3-pentanedione; Deoxyribose; 1-deoxy-D-xylulose; Enterochelin; Ethanolamine; Fe2+; Iron (Fe3+); Fe(III)dicitrate; Ferrypyoverdine P putida KT2440 specific; Fe-enterobactin; Folate; N-Formimidoyl-L-glutamate; D-Fructose; L-fuculose; Sn-Glycero-3-phosphocholine; Sn-Glycero-3-phosphoethanolamine; Glycerophosphoglycerol; Sn-Glycero-3-phospho-1-inositol; Glycerophosphoserine; Beta D-Galactose; D-Galactose; Galactitol; D-Glucosamine; Glycolaldehyde; D-Glucose; Alpha D-glucose; L-Glutamine; L-Glutamate; Beta-1,3/1,4-glucan (Barley, n=4, Glc beta1->3,4 Glc); Beta-1,3/1,4-glucan (Barley, n=6, Glc beta1->3,4 Glc); Gly asn L; Gly asp L; Glycine; Gly glu L; Gly pro L C7H12N2O3; D-Glyceraldehyde; Glycine betaine; Glycerol 3-phosphate; Glycerol; Glycolate; Reduced glutathione; Guanine; H2O; Hydrogen sulfide; H+; Bicarbonate; Hexanesulfonate; L-Histidine; L-Homoserine; Hexanoate (n-C6:0); Hypoxanthine; Isobutanol; Isocitrate; L-Isoleucine; Indole 3 acetate; Myo-Inositol; Iron bound extracellular staphyloferrin A; Iron bound extracellular staphyloferrin B; Potassium; Lactose; L-Leucine; Lipoate; Laminaribiose; L-Lysine; D-Malate; L-Malate; Maltose; Maltoheptaose; Maltohexaose; Maltotriose; Maltotetraose; D-Mannose; Mannobiose (beta-1,4); Mannotriose (beta-1,4); Melibiose; Methanol; Met L ala L C8H16N2O3S; D-Methionine; L-Methionine; L methionine R oxide; L Methionine S oxide; L-methionine-R-sulfoxide; L-Methionine Sulfoxide; Magnesium; S-Methyl-L-methionine; Manganese; D-Mannitol 1-phosphate.
Boundary reactions, extracellular space, both ways: D-Mannitol; Molybdate; Methanesulfonate; Nicotinamide; Ammonium; Nitrite; Nitrate; O2; Octanoate (n-C8:0); Ornithine; Oxalate; Phenylacetaldehyde; Phenylethyl alcohol; Phenethylamine; L-Phenylalanine; Protoheme; Phosphate; Propionate (n-C3:0); Propanoyl phosphate; Diphosphate; L-Proline; Proline-histidine-glutamine tripeptide; Putrescine; Pyoverdine P putida specific; Raffinose; D-Ribose; Riboflavin C17H20N4O6; L-Rhamnose; Sulfur; Salmochelin-S4; Salmochelin-S4-Fe-III; D-Sorbitol; Selenate; D-Serine; L-Serine; Serine-glutamine-glycine tripeptide; Shikimate; Selenite; Sulfite; Sulfate; Spermidine; Staphyloferrin A; Staphyloferrin B; Succinate; Sucrose; L-tartrate; Taurine; Tetrathionate; Thiamin; L-Threonine; 2 4 6 Trinitrotoluene; Trehalose; L-Tryptophan; Thiosulfate; L-Tyrosine; Undecaprenyl diphosphate; Undecaprenyl phosphate; Uracil; Urate; Urea; L-Valine; Xanthine; Xylotriose; D-Xylose; Xylan (4 backbone units, 1 glcur side chain); Xylobiose; Zinc.